A KEGG organism pathway
Organism: Listeria monocytogenes SLCC7179 (serotype 3a) (Prokaryotes > Bacteria > Bacilli > Listeria)
Genes are placed on KEGG's reference pathway by orthology. The organism may not use every step.

## Reactions
  Malonyl-CoA + Acyl-carrier protein => Malonyl-[acyl-carrier protein]. Malonyl-CoA + Acyl-carrier protein <=> CoA + Malonyl-[acyl-carrier protein] (R01626, EC 2.3.1.39). Catalysed by [acyl-carrier-protein] S-malonyltransferase: fabD (LMOSLCC7179_1781).
  Apo-[acyl-carrier protein] => Acyl-carrier protein. CoA + Apo-[acyl-carrier protein] <=> Adenosine 3',5'-bisphosphate + Acyl-carrier protein (R01625, EC 2.7.8.7). Catalysed by holo-[acyl-carrier protein] synthase: acpS (LMOSLCC7179_0863).

## Other genes on the map
  acpA (LMOSLCC7179_1779): acyl carrier protein [K02078]

The pathway described above: Mycolic acid biosynthesis - Listeria monocytogenes SLCC7179 (serotype 3a)
KEGG pathway lmos00074
Class: Metabolism > Lipid metabolism

Mycolic acids are alpha-alkyl, beta-hydroxy long-chain fatty acids, which are essential components of the cell walls of mycobacteria and related bacteria such as Nocardia and Rhodococcus. The structures of mycolic acids are composed of a meromycolic chain and an alpha-branch. Functional groups and carbon chain lengths vary depending on the genus, species and strain levels of bacteria. Corynebacteria also synthesize mycolic acids, called corynomycolic acids, which are shorter and less modified than mycobacterial mycolic acids. In mycobacteria, the biosynthetic pathway starts with de novo synthesis and elongation of fatty acids by FAS I and FAS II, respectively. FAS II products undergo further elongation, desaturation and modification to produce meromycolic acids, while carboxylation of very-long-chain acyl-CoA further elongated by FAS I yields carboxyacyl-CoA (alpha-branch). Mycolic beta-ketoester formed by condensation of the activated meromycolic chain and the carboxylated acyl chain, upon reduction, leads to the mature mycolate, TMM (trehalose monomycolate). Mycolyltransferase (Ag85) then catalyzes the transfer of a mycolate from TMM to the cell wall arabinogalactan and to other TMMs to form mAGP and TDM (trehalose dimycolate), respectively.
